A KEGG organism pathway
Organism: Streptococcus pyogenes M1 476 (serotype M1) (Prokaryotes > Bacteria > Bacilli > Streptococcus)
Projected from a reference pathway through KEGG orthologs, so not all of it need apply to this organism.
Only part of this genome's gene assignments is listed here.

## Reaction sequence 1
(1) L-Glutamine => Carbamoyl phosphate. 2 ATP + L-Glutamine + HCO3- + H2O <=> 2 ADP + Orthophosphate + L-Glutamate + Carbamoyl phosphate (R00575, EC 6.3.5.5). Catalysed by carbamoyl-phosphate synthase large subunit: carB (M1GAS476_0702); carbamoyl-phosphate synthase small subunit: carA (M1GAS476_0701).
(2) Carbamoyl phosphate => N-Carbamoyl-L-aspartate. Carbamoyl phosphate + L-Aspartate <=> Orthophosphate + N-Carbamoyl-L-aspartate (R01397, EC 2.1.3.2). Catalysed by aspartate carbamoyltransferase catalytic subunit: pyrB (M1GAS476_0700).
(3) N-Carbamoyl-L-aspartate <=> (S)-Dihydroorotate. (S)-Dihydroorotate + H2O <=> N-Carbamoyl-L-aspartate (R01993, EC 3.5.2.3). Catalysed by dihydroorotase: pyrC (M1GAS476_0771).
(4) (S)-Dihydroorotate <=> Orotate. (S)-Dihydroorotate + Fumarate <=> Orotate + Succinate (R01867, EC 1.3.98.1). Catalysed by dihydroorotate dehydrogenase (fumarate): pyrD (M1GAS476_1227).
(5) Orotate + 5-Phospho-alpha-D-ribose 1-diphosphate <=> Orotidine 5'-phosphate. Orotidine 5'-phosphate + Diphosphate <=> Orotate + 5-Phospho-alpha-D-ribose 1-diphosphate (R01870, EC 2.4.2.10). Catalysed by orotate phosphoribosyltransferase: pyrE (M1GAS476_0766).
(6) Orotidine 5'-phosphate => UMP. Orotidine 5'-phosphate <=> UMP + CO2 (R00965, EC 4.1.1.23). Catalysed by orotidine-5'-phosphate decarboxylase: pyrF (M1GAS476_0765).

## Reaction sequence 2 (genes listed for only part of it)
(1) UDP => dUDP. dUDP + Thioredoxin disulfide + H2O <=> Thioredoxin + UDP (R02018, EC 1.17.4.1). Catalysed by ribonucleoside-diphosphate reductase alpha chain: nrdE.1 (M1GAS476_0414), nrdE.2 (M1GAS476_1184); ribonucleoside-diphosphate reductase beta chain: nrdF (M1GAS476_0412), nrdF (M1GAS476_1186).
(2) dUDP <=> dUTP. Reaction R02331.
(3) dUTP => dUMP. dUTP + H2O <=> dUMP + Diphosphate (R02100, EC 3.6.1.23). Catalysed by dUTP diphosphatase: dut (M1GAS476_1756).
(4) dUMP => dTMP. dUMP + 5,10-Methylenetetrahydrofolate <=> Dihydrofolate + dTMP (R02101, EC 2.1.1.45). Catalysed by thymidylate synthase: thyA (M1GAS476_0748).
(5) dTMP => dTDP. ATP + dTMP <=> ADP + dTDP (R02094, EC 2.7.4.9). Catalysed by dTMP kinase: tmk (M1GAS476_0398).
(6) dTDP <=> dTTP. Reaction R02093.

## Reaction sequence 3 (genes listed for only part of it)
(1) UMP <=> UDP. ATP + UMP <=> ADP + UDP (R00158, EC 2.7.4.22). Catalysed by uridylate kinase: M1GAS476_0440.
(2) UDP <=> UTP. Reaction R00156.
(3) UTP => CTP. ATP + UTP + Ammonia <=> ADP + Orthophosphate + CTP (R00571, EC 6.3.4.2). Catalysed by CTP synthase: M1GAS476_1689. Alternatively: ATP + UTP + L-Glutamine + H2O <=> ADP + Orthophosphate + CTP + L-Glutamate (R00573, EC 6.3.4.2). Catalysed by CTP synthase: M1GAS476_1689.
(4) CTP <=> CDP. Reaction R00570.

## Further reactions
- 3-Oxopropanoate => 3-Hydroxypropanoate. 3-Hydroxypropanoate + NADP+ <=> 3-Oxopropanoate + NADPH + H+ (R09289, EC 1.1.1.-). Catalysed by 3-hydroxy acid dehydrogenase / malonic semialdehyde reductase: M1GAS476_0910.
- Uracil => UMP. UMP + Diphosphate <=> Uracil + 5-Phospho-alpha-D-ribose 1-diphosphate (R00966, EC 2.4.2.9). Catalysed by uracil phosphoribosyltransferase: upp (M1GAS476_0395); pyrimidine operon attenuation protein / uracil phosphoribosyltransferase: pyrR (M1GAS476_0698).
- UMP => Uridine. UMP + H2O <=> Uridine + Orthophosphate (R00963, EC 3.1.3.5, 3.1.3.-). Catalysed by 5'-nucleotidase: M1GAS476_0737; pyrimidine 5'-nucleotidase: M1GAS476_0849.
- Uridine => UMP. ATP + Uridine <=> ADP + UMP (R00964, EC 2.7.1.48). Catalysed by uridine kinase: udk (M1GAS476_1176).
- Uridine => UMP. UTP + Uridine <=> UDP + UMP (R00967). Catalysed by uridine kinase: udk.
- Uridine => UMP. GTP + Uridine <=> GDP + UMP (R00968, EC 2.7.1.48). Catalysed by uridine kinase: udk.
- Uridine => UMP. ITP + Uridine <=> IDP + UMP (R00970). Catalysed by uridine kinase: udk.
- Uridine <=> Uracil. Uridine + Orthophosphate <=> Uracil + alpha-D-Ribose 1-phosphate (R01876, EC 2.4.2.3). Catalysed by uridine phosphorylase: udp (M1GAS476_1667).
- Uridine => UMP. dGTP + Uridine <=> dGDP + UMP (R01880). Catalysed by uridine kinase: udk.
- Uridine => UMP. dTTP + Uridine <=> dTDP + UMP (R02097). Catalysed by uridine kinase: udk.
- Uridine => UMP. dCTP + Uridine <=> dCDP + UMP (R02327). Catalysed by uridine kinase: udk.
- Uridine => UMP. dUTP + Uridine <=> dUDP + UMP (R02332). Catalysed by uridine kinase: udk.
- dUMP => dUDP. ATP + dUMP <=> ADP + dUDP (R02098, EC 2.7.4.9). Catalysed by dTMP kinase: tmk.
- dUMP => Deoxyuridine. dUMP + H2O <=> Deoxyuridine + Orthophosphate (R02102, EC 3.1.3.5, 3.1.3.-). Catalysed by 5'-nucleotidase: M1GAS476_0737; pyrimidine 5'-nucleotidase: M1GAS476_0849.
- Deoxyuridine => dUMP. ATP + Deoxyuridine <=> ADP + dUMP (R02099, EC 2.7.1.21). Catalysed by thymidine kinase: tdk2 (M1GAS476_0919).
- Deoxyuridine <=> Uracil. Deoxyuridine + Orthophosphate <=> Uracil + 2-Deoxy-D-ribose 1-phosphate (R02484, EC 2.4.2.3). Catalysed by uridine phosphorylase: udp.
- dTMP => Thymidine. dTMP + H2O <=> Thymidine + Orthophosphate (R01569, EC 3.1.3.5, 3.1.3.-). Catalysed by 5'-nucleotidase: M1GAS476_0737; pyrimidine 5'-nucleotidase: M1GAS476_0849.
- Thymidine => dTMP. ATP + Thymidine <=> ADP + dTMP (R01567, EC 2.7.1.21). Catalysed by thymidine kinase: tdk2.
- UTP => dUTP. UTP + Formate <=> dUTP + CO2 + H2O (R11635, EC 1.1.98.6). Catalysed by ribonucleoside-triphosphate reductase (formate): nrdD (M1GAS476_1842).
- Cytidine => CMP. ATP + Cytidine <=> ADP + CMP (R00513, EC 2.7.1.48). Catalysed by uridine kinase: udk.
- CMP => Cytidine. CMP + H2O <=> Cytidine + Orthophosphate (R00511, EC 3.1.3.5, 3.1.3.-). Catalysed by 5'-nucleotidase: M1GAS476_0737; pyrimidine 5'-nucleotidase: M1GAS476_0849.
- Cytidine => CMP. UTP + Cytidine <=> UDP + CMP (R00516). Catalysed by uridine kinase: udk.
- CMP <=> CDP. ATP + CMP <=> ADP + CDP (R00512, EC 2.7.4.25). Catalysed by CMP/dCMP kinase: cmk (M1GAS476_0675).
- CDP => dCDP. dCDP + Thioredoxin disulfide + H2O <=> Thioredoxin + CDP (R02024, EC 1.17.4.1). Catalysed by ribonucleoside-diphosphate reductase alpha chain: nrdE.1, nrdE.2; ribonucleoside-diphosphate reductase beta chain: nrdF.
- dCMP => dUMP. dCMP + H2O <=> dUMP + Ammonia (R01663, EC 3.5.4.12). Catalysed by dCMP deaminase: comE (M1GAS476_1625).
- dCMP => Deoxycytidine. dCMP + H2O <=> Deoxycytidine + Orthophosphate (R01664, EC 3.1.3.5, 3.1.3.-). Catalysed by 5'-nucleotidase: M1GAS476_0737; pyrimidine 5'-nucleotidase: M1GAS476_0849.
- dCMP <=> dCDP. ATP + dCMP <=> ADP + dCDP (R01665, EC 2.7.4.25). Catalysed by CMP/dCMP kinase: cmk.
- Deoxycytidine => Deoxyuridine. Deoxycytidine + H2O <=> Deoxyuridine + Ammonia (R02485, EC 3.5.4.5). Catalysed by cytidine deaminase: cdd (M1GAS476_1001).
- Cytidine => CMP. GTP + Cytidine <=> GDP + CMP (R00517, EC 2.7.1.48). Catalysed by uridine kinase: udk.
- Cytidine => CMP. dATP + Cytidine <=> dADP + CMP (R01548). Catalysed by uridine kinase: udk.
- Cytidine => Uridine. Cytidine + H2O <=> Uridine + Ammonia (R01878, EC 3.5.4.5). Catalysed by cytidine deaminase: cdd.
- Cytidine => CMP. dGTP + Cytidine <=> dGDP + CMP (R02091). Catalysed by uridine kinase: udk.
- Cytidine => CMP. dCTP + Cytidine <=> dCDP + CMP (R02371). Catalysed by uridine kinase: udk.
- Cytidine => CMP. dUTP + Cytidine <=> dUDP + CMP (R02372). Catalysed by uridine kinase: udk.
- CTP => dCTP. CTP + Formate <=> dCTP + CO2 + H2O (R11636, EC 1.1.98.6). Catalysed by ribonucleoside-triphosphate reductase (formate): nrdD.

Name of this pathway: Pyrimidine metabolism - Streptococcus pyogenes M1 476 (serotype M1)
KEGG pathway spym00240
Class: Metabolism > Nucleotide metabolism
